1118054.3 (emmamglass/ProbioticsAndWomensHealth): Valine, leucine and isoleucine degradation
Organism: Brevibacillus massiliensis
22 reactions and 38 genes.
The model file names no subsystems; reactions are grouped by the subsystem or pathway that their identifiers have in BiGG, VMH, KEGG or MetaCyc, so a group may be only a fragment of its pathway.
Gene identifiers with a prefix, such as far:ABE41_020130, appear to be sequence matches in KEGG and can belong to other species.

1. Isovaleryl-Coa Dehydrogenase, EC 1.3.8.4, 1.3.99.10, 1.3.99.3
   Isovaleryl-CoA + FAD <-> Dimethylacryloyl-CoA + FADH2  (cytosol)
   Genes: far:ABE41_020130 or boz:DBV39_08730 or fre:Franean1_4497 or bthv:CQJ30_14005 or kyr:CVV65_06275

2. Enoyl-Coa Hydratase, 3-Hydroxyisovaleryl-Coa Forming, EC 4.2.1.17
   H2O + Dimethylacryloyl-CoA <-> 3-Hydroxyisovaleryl-CoA  (cytosol)
   Genes: dex:HWD60_13890 or bagr:BA6348_06470

3. Methylmalonyl-Coa Epimerase, EC 5.1.99.1
   L-methylmalonyl-CoA <-> D-methylmalonyl-CoA  (cytosol)
   Genes: kbs:EPA93_17150 or ase:ACPL_7419

4. L-Valine:NAD+ oxidoreductase(deaminating), EC 1.4.1.-, 1.4.1.23, 1.4.1.9
   L-Valine + H2O + NAD <-> 3-Methyl-2-oxobutanoate + NADH + NH3 + H+  (cytosol)
   Genes: bagr:BA6348_17275

5. 3-methyl-2-oxobutanoate dehydrogenase, EC 1.2.4.4
   TPP + H+ + 3-Methyl-2-oxobutanoate <-> CO2 + 2-Methyl-1-hydroxypropyl-TPP  (cytosol)
   Genes: sta:STHERM_c19760 or bagr:BA6348_17265 or bfm:BP422_07055 or psub:Pelsub_P0923

6. 3-methyl-2-oxobutanoate dehydrogenase, 2-Methyl-1-hydroxypropyl-ThPP transforming, EC 1.2.4.4
   2-Methyl-1-hydroxypropyl-TPP + Lipoamide <-> TPP + S-(2-Methylpropionyl)-dihydrolipoamide  (cytosol)
   Genes: sta:STHERM_c19760 or bagr:BA6348_17265 or bfm:BP422_07055 or psub:Pelsub_P0923

7. 3-methyl-2-oxobutanoate dehydrogenase, 4-Methyl-2-oxopentanoate transforming, EC 1.2.4.4
   TPP + H+ + 4MOP <-> 3-Methyl-1-hydroxybutyl-TPP + CO2  (cytosol)
   Genes: sta:STHERM_c19760 or bagr:BA6348_17265 or bfm:BP422_07055 or psub:Pelsub_P0923

8. 3-methyl-2-oxobutanoate dehydrogenase, 3-Methyl-2-oxopentanoate transforming, EC 1.2.4.4
   TPP + H+ + 3MOP <-> 2-Methyl-1-hydroxybutyl-TPP + CO2  (cytosol)
   Genes: sta:STHERM_c19760 or bagr:BA6348_17265 or bfm:BP422_07055 or psub:Pelsub_P0923

9. Dihydrolipoyllysine-Residue (2-Methylpropanoyl)Transferase, Isobutyryl-Coa Forming, EC 2.3.1.168
   CoA + S-(2-Methylpropionyl)-dihydrolipoamide <-> Isobutyryl-CoA + Dihydrolipoamide  (cytosol)
   Genes: brw:GOP56_01730

10. Valine Transaminase, EC 2.6.1.42, 2.6.1.6
   2-Oxoglutarate + L-Valine <-> L-Glutamate + 3-Methyl-2-oxobutanoate  (cytosol)
   Genes: bmet:BMMGA3_07960 or kyr:CVV65_01230 or shl:Shal_3942

11. Isoleucine Transaminase, EC 2.6.1.42
   2-Oxoglutarate + L-Isoleucine <-> L-Glutamate + 3MOP  (cytosol)
   Genes: bmet:BMMGA3_07960 or kyr:CVV65_01230 or shl:Shal_3942

12. BRANCHED-CHAINAMINOTRANSFERLEU-RXN, EC 2.6.1.42, 2.6.1.6, 2.6.1.67
   2-Oxoglutarate + L-Leucine <-> L-Glutamate + 4MOP  (cytosol)
   Genes: bmet:BMMGA3_07960 or kyr:CVV65_01230 or shl:Shal_3942

13. L-leucine:NAD+ oxidoreductase(deaminating), EC 1.4.1.9
   L-Leucine + H2O + NAD <-> 4MOP + NADH + NH3 + H+  (cytosol)
   Genes: bagr:BA6348_17275

14. 3-Hydroxy-2-methylpropanoate:NAD+ oxidoreductase, EC 1.1.1.31, 1.1.1.35
   (2R)-3-hydroxy-2-methylpropanoate + NAD <-> (2S)-2-methyl-3-oxopropanoate + NADH + H+  (cytosol)
   Genes: pna:Pnap_0601 or palb:EJC50_25235 or pnp:IJ22_04600 or pmut:DPM13_17585

15. Methylmalonate-Semialdehyde Dehydrogenase (Acylating), EC 1.2.1.27
   NAD + CoA + (2S)-2-methyl-3-oxopropanoate <-> NADH + CO2 + Propionyl-CoA  (cytosol)
   Genes: bagr:BA6348_14180

16. Propionyl-Coa Carboxylase, EC 6.4.1.3
   H2CO3 + ATP + Propionyl-CoA -> ADP + Phosphate + H+ + D-methylmalonyl-CoA  (cytosol)
   Genes: jte:ASJ30_11395 or cphy:B5808_12890 or brw:GOP56_01750

17. Acetyl-Coa C-Acyltransferase, EC 2.3.1.16, 2.3.1.9
   2-Methylacetoacetyl-CoA + CoA <-> Acetyl-CoA + Propionyl-CoA  (cytosol)
   Genes: tvu:AB849_000050 or pnp:IJ22_15910 or bagr:BA6348_07000

18. (S)-Methylmalonate semialdehyde:NAD+ oxidoreductase, EC 1.2.1.3
   3-Oxo-2-methylpropanoate + H2O + NAD <-> Methylmalonate + NADH + 2 H+  (cytosol)
   Genes: anx:ACH33_09655 or bagr:BA6348_15460 or lao:AOX59_02530 or sld:T261_0279 or cnc:CNE_BB1p05400

19. Methylglutaconyl-Coa Hydratase, EC 4.2.1.18
   HMG-CoA <-> 3-Methylglutaconyl-CoA + H2O  (cytosol)
   Genes: and:GRQ40_09705

20. (R)-Methylmalonyl-Coa Coa-Carbonylmutase, EC 5.4.99.2
   L-methylmalonyl-CoA <-> Succinyl-CoA  (cytosol)
   Genes: blr:BRLA_c017280 or pfla:Pflav_041560 or anx:ACH33_13000

21. (S)-3-Hydroxyisobutyryl-CoA hydro-lyase, EC 4.2.1.17
   Methacrylyl-CoA + H2O <-> (S)-3-Hydroxyisobutyryl-CoA  (cytosol)
   Genes: dex:HWD60_13890 or bagr:BA6348_06470

22. Unsaturated Acyl-Coa Hydratase, EC 4.2.1.17
   2-methyl-3-hydroxy-butyryl-CoA <-> Tiglyl-CoA + H2O  (cytosol)
   Genes: dex:HWD60_13890 or bagr:BA6348_06470